Pentose phosphate pathway in an organism or community that the file does not name
Subsystem of P2_A5 (Mvgnu/glyclact), a genome-scale metabolic model of an organism or community that the file does not name. It holds 12 reactions and 14 genes.
The model file names no subsystems; reactions are grouped by the subsystem or pathway that their identifiers have in BiGG, VMH, KEGG or MetaCyc, so a group may be only a fragment of its pathway.

1. 2-dehydro-3-deoxy-phosphogluconate aldolase (EDA), EC 4.1.2.14, 4.1.2.55
   2-Dehydro-3-deoxy-D-gluconate 6-phosphate → Glyceraldehyde 3-phosphate + Pyruvate  (cytosol)

2. Transaldolase (TALA), EC 2.2.1.2
   Glyceraldehyde 3-phosphate + Sedoheptulose 7-phosphate ⇌ D-Erythrose 4-phosphate + D-Fructose 6-phosphate  (cytosol)
   Genes: AIJAFFKC_00866 or AIJAFFKC_00929

3. Transketolase (TKT2), EC 2.2.1.1
   D-Erythrose 4-phosphate + D-Xylulose 5-phosphate ⇌ D-Fructose 6-phosphate + Glyceraldehyde 3-phosphate  (cytosol)
   Genes: AIJAFFKC_00930 or AIJAFFKC_02514

4. Transketolase (TKT1), EC 2.2.1.1
   Alpha-D-Ribose 5-phosphate + D-Xylulose 5-phosphate ⇌ Glyceraldehyde 3-phosphate + Sedoheptulose 7-phosphate  (cytosol)
   Genes: AIJAFFKC_00930 or AIJAFFKC_02514

5. Glucose 6-phosphate dehydrogenase (G6PDH2r), EC 1.1.1.363, 1.1.1.49
   D-Glucose 6-phosphate + NADP+ ⇌ 6-phospho-D-glucono-1,5-lactone + H+ + NADPH  (cytosol)
   Genes: AIJAFFKC_02441

6. 6-phosphogluconolactonase (PGL), EC 3.1.1.31
   6-phospho-D-glucono-1,5-lactone + H2O → 6-Phospho-D-gluconate + H+  (cytosol)
   Genes: AIJAFFKC_03165

7. Phosphogluconate dehydrogenase (GND), EC 1.1.1.351, 1.1.1.44
   6-Phospho-D-gluconate + NADP+ → CO2 + NADPH + D-Ribulose 5-phosphate  (cytosol)
   Genes: AIJAFFKC_00372 or AIJAFFKC_02883

8. Ribulose 5-phosphate 3-epimerase (RPE), EC 5.1.3.1
   D-Ribulose 5-phosphate ⇌ D-Xylulose 5-phosphate  (cytosol)
   Genes: AIJAFFKC_00298

9. Phosphoketolase (xylulose-5-phosphate utilizing) (PKETX)
   Phosphate + D-Xylulose 5-phosphate → Acetyl phosphate + Glyceraldehyde 3-phosphate + H2O  (cytosol)
   Genes: AIJAFFKC_00917 or AIJAFFKC_02422

10. Ribose-5-phosphate isomerase (RPI), EC 5.3.1.6
   Alpha-D-Ribose 5-phosphate ⇌ D-Ribulose 5-phosphate  (cytosol)
   Genes: AIJAFFKC_01710 or AIJAFFKC_02643

11. Glucose 6 phosphate isomerase (G6PI), EC 5.1.3.15, 5.3.1.9
   D-Glucose 6-phosphate ⇌ Beta D glucose 6 phosphate  (cytosol)
   Genes: AIJAFFKC_01318

12. Beta-D-Glucose-6-phosphate NADP+ 1-oxoreductase (G6PBDH), EC 1.1.1.363, 1.1.1.49
   Beta D glucose 6 phosphate + NADP+ → 6-phospho-D-glucono-1,5-lactone + H+ + NADPH  (cytosol)

Genes: AIJAFFKC_02441, AIJAFFKC_01318, AIJAFFKC_00372, AIJAFFKC_02883, AIJAFFKC_03165, AIJAFFKC_00917, AIJAFFKC_02422, AIJAFFKC_00298, AIJAFFKC_01710, AIJAFFKC_02643, AIJAFFKC_00866, AIJAFFKC_00929, AIJAFFKC_00930, AIJAFFKC_02514